KBase model GCF_000146505.1: Glycine, serine and threonine metabolism
Organism: Fibrobacter succinogenes subsp. succinogenes S85
12 reactions and 12 genes.
The model file names no subsystems; reactions are grouped by the subsystem or pathway that their identifiers have in BiGG, VMH, KEGG or MetaCyc, so a group may be only a fragment of its pathway.

- ATP + L-Aspartate <-> ADP + 4-Phospho-L-aspartate in the cytosol. ATP:L-aspartate 4-phosphotransferase (EC 2.7.2.4), encoded by FSU_RS08755. KEGG R00480.
- NADPH + H+ + 4-Phospho-L-aspartate -> NADP + Phosphate + L-Aspartate4-semialdehyde in the cytosol. L-Aspartate-4-semialdehyde:NADP+ oxidoreductase (phosphorylating) (EC 1.2.1.11), encoded by FSU_RS01090. KEGG R02291.
- NAD + L-Homoserine <-> NADH + H+ + L-Aspartate4-semialdehyde in the cytosol. L-Homoserine:NAD+ oxidoreductase (EC 1.1.1.3), encoded by FSU_RS13290. KEGG R01773.
- NADP + L-Homoserine <-> NADPH + H+ + L-Aspartate4-semialdehyde in the cytosol. L-Homoserine:NADP+ oxidoreductase (EC 1.1.1.3), encoded by FSU_RS13290. KEGG R01775.
- H2O + Glycine + 5-10-Methylenetetrahydrofolate <-> L-Serine + Tetrahydrofolate in the cytosol. 5,10-Methylenetetrahydrofolate:glycine hydroxymethyltransferase (EC 2.1.2.1), encoded by FSU_RS14455. KEGG R00945.
- L-Serine + Indoleglycerol phosphate -> H2O + L-Tryptophan + Glyceraldehyde3-phosphate in the cytosol. L-serine hydro-lyase [adding 1-C-(indol-3-yl)glycerol 3-phosphate; L-tryptophan and glyceraldehyde-3-phosphate-forming] (EC 4.2.1.20), encoded by FSU_RS02795 and FSU_RS02790. KEGG R02722.
- ATP + L-Homoserine <-> ADP + H+ + O-Phospho-L-homoserine in the cytosol. ATP:L-homoserine O-phosphotransferase (EC 2.7.1.39), encoded by FSU_RS13785. KEGG R01771.
- H2O + O-Phospho-L-homoserine -> Phosphate + L-Threonine in the cytosol. O-phospho-L-homoserine phosphate-lyase (adding water;L-threonine-forming) (EC 4.2.3.1, 4.2.99.2), encoded by FSU_RS05510. KEGG R01466.
- H2O + phosphoserine -> Phosphate + L-Serine in the cytosol. O-phospho-L-serine phosphohydrolase (EC 3.1.3.3), encoded by FSU_RS13785. KEGG R00582.
- NAD + 3-Phosphoglycerate <-> NADH + H+ + 3-Phosphonooxypyruvate in the cytosol. 3-Phospho-D-glycerate:NAD+ 2-oxidoreductase (EC 1.1.1.95), encoded by FSU_RS14010 and FSU_RS15335. KEGG R01513.
- 2-Oxoglutarate + phosphoserine <-> L-Glutamate + 3-Phosphonooxypyruvate in the cytosol. 3-Phosphoserine:2-oxoglutarate aminotransferase (EC 2.6.1.52), encoded by FSU_RS04780. KEGG R04173.
- H2O + Cystathionine -> NH3 + L-Cysteine + 2-Oxobutyrate in the cytosol. L-cystathionine cysteine-lyase (deaminating; 2-oxobutanoate-forming) (EC 4.4.1.1), encoded by FSU_RS07280. KEGG R01001.

Genes: FSU_RS08755, FSU_RS14455, FSU_RS13290, FSU_RS01090, FSU_RS13785, FSU_RS05510, FSU_RS14010, FSU_RS15335, FSU_RS07280, FSU_RS02795, FSU_RS02790, FSU_RS04780